Valine, leucine, and isoleucine metabolism in Clostridium paraputrificum AGR2156
Subsystem of AGORA 1.03 Clostridium paraputrificum AGR2156, a genome-scale metabolic model of Clostridium paraputrificum AGR2156. It holds 24 reactions and 11 genes.

reaction | equation | compartment | EC | gene rule | PMID
23DHMPO: (R)-2,3-Dihydroxy-3-methylpentanoate:NADP+ oxidoreductase | (R)-2,3-Dihydroxy-3-methylpentanoate + NADP+ ⇌ (R)-3-Hydroxy-3-methyl-2-oxopentanoate + H+ + NADPH | cytosol | - | g.208693.CDS.3203 or g.208693.CDS.3203 | -
2AHBUTI: (S)-2-Aceto-2-hydroxybutanoate isomerase | (S)-2-Aceto-2-hydroxybutanoate ⇌ (R)-3-Hydroxy-3-methyl-2-oxopentanoate | cytosol | - | g.208693.CDS.3203 or g.208693.CDS.3203 | -
DHAD1: dihydroxy-acid dehydratase (2,3-dihydroxy-3-methylbutanoate) | (R)-2,3-Dihydroxy-3-methylbutanoate → 3-methyl-2-oxobutanoate + H2O | cytosol | 4.2.1.9 | g.208693.CDS.3012 | -
3MOBS: 3-methyl-2-oxobutanoate synthase | 3-Carboxy-3-hydroxy-4-methylpentanoate + CoA + H+ ⇌ 3-methyl-2-oxobutanoate + Acetyl-CoA + H2O | cytosol | - | g.208693.CDS.1549 | -
OIVD2: 2-oxoisovalerate dehydrogenase (acylating; 3-methyl-2-oxobutanoate) | 3-methyl-2-oxobutanoate + CoA + NAD+ → CO2 + isobutyryl-CoA(4-) + NADH | cytosol | 1.2.1.25 | - | -
ACOADH2: acyl-CoA dehydrogenase (Isobutiryl-CoA) | 2 isobutyryl-CoA(4-) + O2 → 2 2-Methylprop-2-enoyl-CoA + 2 H2O | cytosol | 1.3.99.2 | g.208693.CDS.3340 | -
VALTA: Valine Transaminase | 2-Oxoglutarate + L-valine ⇌ 3-methyl-2-oxobutanoate + L-glutamate(1-) | cytosol | 2.6.1.42, 2.6.1.6 | g.208693.CDS.1489 or g.208693.CDS.16 | -
ILETA: Isoleucine Transaminase | 2-Oxoglutarate + L-isoleucine ⇌ 3-methyl-2-oxopentanoate + L-glutamate(1-) | cytosol | 2.6.1.42 | g.208693.CDS.1489 or g.208693.CDS.16 | -
OIVD3: 2-oxoisovalerate dehydrogenase (acylating; 3-methyl-2-oxopentanoate) | 3-methyl-2-oxopentanoate + CoA + NAD+ → 2-methylbutanoyl-CoA(4-) + CO2 + NADH | cytosol | 1.2.1, 1.2.1.25 | unknown gene | -
ACOAD20: (S)-2-methylbutanoyl-CoA:oxygen 2,3-oxidoreductase | 2 2-methylbutanoyl-CoA(4-) + O2 → 2 2-methylcrotonoyl-CoA(4-) + 2 H2O | cytosol | 1.3.99.2 | g.208693.CDS.3340 | -
LEUTA: Leucine Transaminase | 2-Oxoglutarate + L-leucine ⇌ 4-methyl-2-oxopentanoate + L-glutamate(1-) | cytosol | 2.6.1.42, 2.6.1.6, 2.6.1.67 | g.208693.CDS.1489 or g.208693.CDS.16 | -
OIVD1r: 2-oxoisovalerate dehydrogenase (acylating; 4-methyl-2-oxopentaoate) | 4-methyl-2-oxopentanoate + CoA + NAD+ ⇌ CO2 + Isovaleryl-CoA + NADH | cytosol | 1.2.1, 1.2.1.25 | unknown gene | -
DHAD2: Dihydroxy-acid dehydratase (2,3-dihydroxy-3-methylpentanoate) | (R)-2,3-Dihydroxy-3-methylpentanoate → 3-methyl-2-oxopentanoate + H2O | cytosol | 4.2.1.9 | g.208693.CDS.3012 | -
IPMDr: 3-isopropylmalate dehydrogenase (EC 1.1.1.85) | 3-Carboxy-2-hydroxy-4-methylpentanoate + NAD+ ⇌ 3-Carboxy-4-methyl-2-oxopentanoate + H+ + NADH | cytosol | - | g.208693.CDS.3080 or g.208693.CDS.3080 | -
OMCDC: 2-Oxo-4-methyl-3-carboxypentanoate decarboxylation | 3-Carboxy-4-methyl-2-oxopentanoate + H+ → 4-methyl-2-oxopentanoate + CO2 | cytosol | 1.1.1.85 | g.208693.CDS.3080 | -
IPPMIa: 3-isopropylmalate dehydratase | 3-Carboxy-2-hydroxy-4-methylpentanoate ⇌ 2-Isopropylmaleate + H2O | cytosol | 4.2.1.33 | g.208693.CDS.3355 or g.208693.CDS.3171 or (g.208693.CDS.3355 and g.208693.CDS.3171) | -
IPPMIb: 2-isopropylmalate hydratase | 2-Isopropylmaleate + H2O ⇌ 3-Carboxy-3-hydroxy-4-methylpentanoate | cytosol | 4.2.1.33 | g.208693.CDS.3355 or g.208693.CDS.3171 or (g.208693.CDS.3171 and g.208693.CDS.3355) | -
KARA1: ketol-acid reductoisomerase (2,3-dihydroxy-3-methylbutanoate) | (R)-2,3-Dihydroxy-3-methylbutanoate + NADP+ ⇌ (S)-2-Acetolactate + H+ + NADPH | cytosol | 1.1.1.383, 1.1.1.86 | g.208693.CDS.3203 or g.208693.CDS.3203 | -
ACLS_b: 2-Acetolactate pyruvate-lyase (carboxylating) | (S)-2-Acetolactate + Thiamine diphosphate ⇌ Hydroxy ethyl Thiamin diphosphate + pyruvate | cytosol | 2.2.1.6 | g.208693.CDS.3006 and g.208693.CDS.3145 | -
ACHBPL: (S)-2-Aceto-2-hydroxybutanoate pyruvate-lyase (carboxylating) | 2-Oxobutanoate + Hydroxy ethyl Thiamin diphosphate ⇌ (S)-2-Aceto-2-hydroxybutanoate + Thiamine diphosphate | cytosol | - | g.208693.CDS.3006 and g.208693.CDS.3145 | -
ACLS_a: pyruvatethiamin diphosphate acetaldehydetransferase | H+ + pyruvate + Thiamine diphosphate → CO2 + Hydroxy ethyl Thiamin diphosphate | cytosol | - | g.208693.CDS.3006 and g.208693.CDS.3145 | -
ALACI: (S)-2-Acetolactate isomerase | (S)-2-Acetolactate ⇌ 2-Oxo-3-hydroxyisovalerate | cytosol | - | g.208693.CDS.3203 | -
KARA3: ketol-acid reductoisomerase (2,3-dihydroxy-3-methylbutanoate) | (R)-2,3-Dihydroxy-3-methylbutanoate + NADP+ ⇌ 2-Oxo-3-hydroxyisovalerate + H+ + NADPH | cytosol | - | g.208693.CDS.3203 or g.208693.CDS.3203 | -
MMCD: Methylmalonyl Coenzyme A Decarboxylase | H+ + (S)-methylmalonyl-CoA(5-) → CO2 + Propanoyl-CoA | cytosol | 4.1.1.41, 4.1.1.9 | - | -

Genes: g.208693.CDS.3203, g.208693.CDS.1549, g.208693.CDS.3006, g.208693.CDS.3145, g.208693.CDS.3340, g.208693.CDS.3012, g.208693.CDS.1489, g.208693.CDS.16, g.208693.CDS.3080, g.208693.CDS.3355, g.208693.CDS.3171